One subsystem of SRR9206497.asm1 (Gibbons-Lab/2021_microbiome_course_data), a genome-scale metabolic model of an organism or community that the file does not name: 5 reactions and 5 genes.
The model file names no subsystems; reactions are grouped by the subsystem or pathway that their identifiers have in BiGG, VMH, KEGG or MetaCyc, so a group may be only a fragment of its pathway.

- Calcium [cytosol] + Sodium [extracellular space] ⇌ Calcium [extracellular space] + Sodium [cytosol]. CAt6, encoded by k141_45_215. Rhea 29255, 29256; MetaNetX MNXR96460.
- Beta D-Galactose [extracellular space] + H+ [extracellular space] → Beta D-Galactose [cytosol] + H+ [cytosol]. GALt2_3, no gene assigned.
- H+ [extracellular space] + Sodium [extracellular space] → H+ [cytosol] + Sodium [cytosol]. NAt6, encoded by k141_15_30 or k141_35_6.
- H+ [extracellular space] + D-Sorbitol [extracellular space] → H+ [cytosol] + D-Sorbitol [cytosol]. D sorbitol transport in via proton symport, encoded by k141_100_59. MetaNetX MNXR104291.
- Sodium [extracellular space] + Phosphate [extracellular space] → Sodium [cytosol] + Phosphate [cytosol]. Major Facilitator(MFS) TCDB:2.A.1.14.6, encoded by k141_45_24. MetaNetX MNXR102849.

Subsystem: Secondary transporters